# Secondary bile acid biosynthesis - Helicobacter pylori F32
KEGG pathway heq00121
Organism: Helicobacter pylori F32 (Prokaryotes > Bacteria > Campylobacterota > Helicobacter)
Genes are placed on KEGG's reference pathway by orthology. The organism may not use every step.
Class: Metabolism > Lipid metabolism

The secondary bile acids are derived from the primary bile acids by the enzymatic action of intestinal bacteria through the process of deconjugation and dehydroxylation. The secondary bile acids in humans include deoxycholic acid and lithocholic acid, formed from the 7alpha-dehydroxylation of cholic acid and chenodeoxycholic acid, respectively.

Genes
  HPF32_0876: 7-alpha-hydroxysteroid dehydrogenase [K00076; EC 1.1.1.159]
